NAD Metabolism in an organism or community that the file does not name
Subsystem of SRR9220722.asm1 (Gibbons-Lab/2021_microbiome_course_data), a genome-scale metabolic model of an organism or community that the file does not name. It holds 5 reactions and 6 genes.
The model file names no subsystems; reactions are grouped by the subsystem or pathway that their identifiers have in BiGG, VMH, KEGG or MetaCyc, so a group may be only a fragment of its pathway.

- Deamino-NAD+ + H2O -> AMP + 2 H+ + Nicotinate D-ribonucleotide in the cytosol. Deamino-NAD+ nucleotidohydrolase (EC 3.6.1.22, 3.6.1.9), encoded by k141_230_11. KEGG R03004; MetaNetX MNXR97624.
- H2O + Nicotinate D-ribonucleotide -> Nicotinate D-ribonucleoside + Phosphate in the cytosol. 5'-nucleotidase (EC 3.1.3.-, 3.1.3.5), encoded by k141_105_14 or k141_172_111 or k141_96_255. Rhea 30935, 30936; KEGG R03346; MetaNetX MNXR102027.
- ATP + Deamino-NAD+ + L-Glutamine + H2O -> AMP + L-Glutamate + H+ + NAD+ + Diphosphate in the cytosol. Nicotinate-mononucleotide adenylyltransferase (EC 6.3.5.1), encoded by k141_166_129. Rhea 24384, 24385; KEGG R00257; MetaNetX MNXR97678.
- H2O + NMN -> Phosphate + N Ribosylnicotinamide in the cytosol. Nicotinamide ribonucleotide phosphohydrolase (EC 3.1.3.-, 3.1.3.5), encoded by k141_105_14 or k141_172_111 or k141_96_255. Rhea 30815, 30816; KEGG R02323; MetaNetX MNXR101970.
- Phosphate + N Ribosylnicotinamide <-> H+ + Nicotinamide + Alpha-D-Ribose 1-phosphate in the cytosol. Purine nucleoside phosphorylase (EC 2.4.2.1), encoded by k141_169_145. KEGG R02294; MetaNetX MNXR103048.